Amino acids and related molecules in Dehalococcoides mccartyi CG5
Subsystem of EMBL GEMs Dehalococcoides mccartyi CG5, a genome-scale metabolic model of Dehalococcoides mccartyi CG5. It holds 10 reactions and 8 genes.
The model file names no subsystems; reactions are grouped by the subsystem or pathway that their identifiers have in BiGG, VMH, KEGG or MetaCyc, so a group may be only a fragment of its pathway.

reaction | equation | compartment | EC | gene rule | PMID
DHAD3: Dihydroxy acid dehydratase  2 3 dihydroxy 3 methylpentanoate | (R)-2,3-Dihydroxy-3-methylpentanoate => H2O + R 2 Oxo 3 methylpentanoate | cytosol | - | WP_015407716.1 | -
ILEDHr: Isoleucine dehydrogenase | H2O + L-Isoleucine + NAD+ <=> H+ + NADH + Ammonium + R 2 Oxo 3 methylpentanoate | cytosol | 1.4.1.20, 1.4.1.9 | - | -
IG3PS_1: Imidazole glycerol 3 phosphate synthase | L-Glutamine + 5-[(5-phospho-1-deoxyribulos-1-ylamino)methylideneamino]-1-(5-phosphoribosyl)imidazole-4-carboxamide => 5-Amino-1-(5-Phospho-D-ribosyl)imidazole-4-carboxamide + D-erythro-1-(Imidazol-4-yl)glycerol 3-phosphate + L-Glutamate + 2 H+ | cytosol | 2.4.2.-, 4.1.3.-, 4.3.2. | WP_011309512.1 | -
IGPDH_1: Imidazoleglycerol phosphate dehydratase | D-erythro-1-(Imidazol-4-yl)glycerol 3-phosphate + H+ => H2O + 3-(Imidazol-4-yl)-2-oxopropyl phosphate | cytosol | 4.2.1.19 | WP_011309320.1 | -
ORNTAC_1: Ornithine transacetylase | N2-Acetyl-L-ornithine + L-Glutamate <=> N-Acetyl-L-glutamate + L Ornithine | cytosol | 2.3.1.35 | WP_034376339.1 | -
OCBT_1: Ornithine carbamoyltransferase | Carbamoyl phosphate + L Ornithine <=> L-Citrulline + H+ + Phosphate | cytosol | 2.1.3.3 | WP_015407912.1 | -
PRAMPC_1: Phosphoribosyl AMP cyclohydrolase | H+ + H2O + 1-(5-Phosphoribosyl)-AMP => 1-(5-Phosphoribosyl)-5-[(5-phosphoribosylamino)methylideneamino]imidazole-4-carboxamide | cytosol | 3.5.4.19 | WP_011309687.1 | -
UNK5: 2 keto 4 methylthiobutyrate transamination | L-Aspartate + 2-keto-4-methylthiobutyrate => L-Methionine + Oxaloacetate | cytosol | - | WP_011309226.1 | -
METSR_S2: L methionine S oxide reductase  H2O2 | Hydrogen peroxide + L-Methionine => H2O + L Methionine S oxide | cytosol | - | WP_011309602.1 | -
METSR_S1: L methionine S oxide reductase  trdrd | Reduced thioredoxin + L Methionine S oxide => H2O + L-Methionine + Oxidized thioredoxin | cytosol | 1.8.4.13, 1.8.4.14 | WP_011309602.1 | -

Genes: WP_015407716.1, WP_011309512.1, WP_011309320.1, WP_011309602.1, WP_015407912.1, WP_034376339.1, WP_011309687.1, WP_011309226.1